Peptidoglycan biosynthesis in Lacticaseibacillus casei
Subsystem of Lactobacillus casei strain DPC6800 (Tjmoutinho/Lactobacillus), a genome-scale metabolic model of Lacticaseibacillus casei. It holds 7 reactions and 5 genes.
The model file names no subsystems; reactions are grouped by the subsystem or pathway that their identifiers have in BiGG, VMH, KEGG or MetaCyc, so a group may be only a fragment of its pathway.

1. UDP-N-acetylmuramoyl-L-alanyl-D-glutamate:L-lysine gamma-ligase (ADP-forming), EC 6.3.2.7
   ATP + L-Lysine + UDP-N-acetylmuramoyl-L-alanyl-D-glutamate ⇌ ADP + Phosphate + H+ + UDP-N-acetylmuramoyl-L-alanyl-D-glutamyl-L-lysine  (cytosol)
   Genes: 1582__SBML_DOT/SBML_DOT__peg_._3183

2. Undecaprenyl-diphosphate phosphohydrolase, EC 3.6.1.27
   H2O + Bactoprenyl diphosphate → Phosphate + 2 H+ + Undecaprenylphosphate  (cytosol)
   Genes: 1582__SBML_DOT/SBML_DOT__peg_._1306

3. UDPMurAc(oyl-L-Ala-D-gamma-Glu-L-Lys-D-Ala-D-Ala):undecaprenyl-phosphate phospho-N-acetylmuramoyl-pentapeptide-transferase, EC 2.7.8.13
   Undecaprenylphosphate + UDPMurAc(oyl-L-Ala-D-gamma-Glu-L-Lys-D-Ala-D-Ala) ⇌ UMP + MurAc(oyl-L-Ala-D-gamma-Glu-L-Lys-D-Ala-D-Ala)-diphospho- undecaprenol  (cytosol)
   Genes: 1582__SBML_DOT/SBML_DOT__peg_._2333

4. UDP-N-acetylmuramoyl-L-alanyl-gamma-D-glutamyl-meso-2,6-diaminopimeloyl-D-alanyl-D-alanine:undecaprenyl-phosphate phospho-N-acetylmuramoyl-pentapeptide-transferase, EC 2.7.8.13
   Undecaprenylphosphate + UDP-N-acetylmuramoyl-L-alanyl-D-glutamyl-6-carboxy-L-lysyl-D-alanyl- D-alanine ⇌ UMP + Undecaprenyl-diphospho-N-acetylmuramoyl-L-alanyl-D-glutamyl-meso-2-6-diaminopimeloyl-D-alanyl-D-alanine  (cytosol)
   Genes: 1582__SBML_DOT/SBML_DOT__peg_._2333

5. UDP-N-acetyl-D-glucosamine:undecaprenyl-diphospho-N-acetylmuramoyl-L-alanyl-gamma-D-glutamyl-meso-2,6-diaminopimeloyl-D-alanyl-D-alanine 4-beta-N-acetylglucosaminlytransferase, EC 2.4.1.227
   UDP-N-acetylglucosamine + Undecaprenyl-diphospho-N-acetylmuramoyl-L-alanyl-D-glutamyl-meso-2-6-diaminopimeloyl-D-alanyl-D-alanine ⇌ UDP + Undecaprenyl-diphospho-N-acetylmuramoyl--N-acetylglucosamine-L-ala-D-glu-meso-2-6-diaminopimeloyl-D-ala-D-ala  (cytosol)
   Genes: 1582__SBML_DOT/SBML_DOT__peg_._2336

6. UDP-N-acetyl-D-glucosamine:N-acetyl-alpha-D-muramyl(oyl-L-Ala-gamma-D-Glu-L-Lys-D-Ala-D-Ala)-diphosphoundecaprenol 4-beta-N-acetylglucosaminlytransferase, EC 2.4.1.227
   UDP-N-acetylglucosamine + MurAc(oyl-L-Ala-D-gamma-Glu-L-Lys-D-Ala-D-Ala)-diphospho- undecaprenol ⇌ UDP + Undecaprenyl-diphospho-N-acetylmuramoyl-(N-acetylglucosamine)-L-alanyl-gamma-D-glutamyl-L-lysyl-D-alanyl-D-alanine  (cytosol)
   Genes: 1582__SBML_DOT/SBML_DOT__peg_._2336

7. Undecaprenyl-diphospho-N-acetylmuramoyl-(N-acetylglucosamine)-L-alanyl-gamma-D-glutamyl-L-lysyl-D-alanyl-D-alanine:ammonia ligase (ADP-forming), EC 6.3.5.-
   ATP + NH3 + Undecaprenyl-diphospho-N-acetylmuramoyl-(N-acetylglucosamine)-L-alanyl-gamma-D-glutamyl-L-lysyl-D-alanyl-D-alanine → ADP + Phosphate + H+ + Undecaprenyl-diphospho-N-acetylmuramoyl-(N-acetylglucosamine)-L-alanyl-D-isoglutaminyl-L-lysyl-D-alanyl-D-alanine  (cytosol)
   Genes: 1582__SBML_DOT/SBML_DOT__peg_._2727